Pentose and glucuronate interconversions in Bacillus mycoides AH603
Subsystem of AGORA2 Bacillus mycoides AH603, a genome-scale metabolic model of Bacillus mycoides AH603, version 2.01. It holds 15 reactions and 31 genes.

1. L-arabinitol:NADP oxidoreductase (ABTOXy), EC 1.1.1.21
   L-arabinitol + NADP+ ⇌ L-arabinose + H+ + NADPH  (cytosol)
   Genes: BCERE0026_RS19190 or BCERE0026_RS00945 or BCERE0026_RS24090

2. L-arabinose isomerase (ARAI), EC 5.3.1.4
   L-arabinose ⇌ L-Ribulose  (cytosol)
   Genes: BCERE0026_RS27575 or BCERE0026_RS13730

3. 2-dehydro-3-deoxygluconokinase (DDGLK), EC 2.7.1.178, 2.7.1.45
   2-Dehydro-3-deoxy-D-gluconate + ATP → 2-Dehydro-3-deoxy-D-gluconate 6-phosphate + ADP + H+  (cytosol)
   Genes: BCERE0026_RS03435

4. D ribose aldose ketose isomerase (DRIBI)
   D-ribose ⇌ D-ribulose  (cytosol)
   Genes: BCERE0026_RS05665

5. GDP-L-galactose phosphorylase (GDPGALP)
   phosphate + GDP-L-galactose ⇌ D-galactopyranose 1-phosphate + GDP + H+  (cytosol)
   Genes: WP_033706601.1

6. L-Galactono-1,4-lactone:oxygen 3-oxidoreductase (GLACOR)
   L-Galactono-1,4-lactone + O2 ⇌ L-ascorbate + Hydrogen peroxide + H+  (cytosol)
   Genes: WP_033706504.1 or WP_002031950.1

7. D-Galactono-1,4-lactone hydroxyacylhydrolase (GLHAH)
   gamma-D-Galactonolactone + H2O ⇌ D-Galactonate + H+  (cytosol)
   Genes: WP_002009665.1

8. ATP:D-galacturonate 1-phosphotransferase (GLRNTPT)
   ATP + D-Galacturonate ⇌ ADP + D-Galacturonate 1-phosphate  (cytosol)
   Genes: WP_002015274.1 or BCERE0026_RS27045 or WP_033706943.1 or WP_002065828.1 or BCERE0026_RS14015 or BCERE0026_RS13590 or WP_002065977.1

9. glucuronate isomerase (D-glucuronate) (GUI1), EC 5.3.1.12
   D-glucuronate ⇌ D-Fructuronate  (cytosol)
   Genes: WP_033706581.1

10. glucuronate isomerase (D-galacturonate) (GUI2), EC 5.3.1.12
   D-Galacturonate ⇌ D-Tagaturonate  (cytosol)
   Genes: WP_033706581.1

11. ATP:D-ribulose-5-phosphate 1-phosphotransferase (PRKIN), EC 2.7.1.19
   ATP + D-ribulose 5-phosphate(2-) ⇌ ADP + H+ + D-Ribulose 1,5-bisphosphate  (cytosol)
   Genes: WP_002069239.1

12. L-ribulose-5-phosphate 3-epimerase (RB5PE), EC 5.1.3.22, 5.-.-.-
   L-Ribulose 5-phosphate ⇌ L-Xylulose 5-phosphate  (cytosol)
   Genes: 526990.3.5722_38.peg

13. UDP galactose:undecaprenyl-phosphate galactose phosphotransferase (UCPGPT)
   Undecaprenyl phosphate + UDP-D-galactose(2-) ⇌ alpha-D-Galactosyl-diphosphoundecaprenol + UMP  (cytosol)
   Genes: BCERE0026_RS28570

14. UDPglucoseNAD+ oxidoreductase (UDPGDr), EC 1.1.1.22
   H2O + 2 NAD+ + UDPglucose ⇌ 3 H+ + 2 NADH + UDP-D-glucuronate  (cytosol)
   Genes: WP_033707546.1 or BCERE0026_RS28610 or WP_002068787.1 or BCERE0026_RS24500 or BCERE0026_RS25870 or BCERE0026_RS02195

15. xylose isomerase (XYLI1), EC 5.3.1.5
   aldehydo-D-xylose ⇌ D-xylulose  (cytosol)
   Genes: WP_002069434.1 or (BCERE0026_RS23260 or WP_002015845.1)